salu_target_model_sco (kaist-sbml/gem): genome-scale metabolic model of an organism or community that the file does not name
File salu_target_model_sco.xml in the GitHub repository kaist-sbml/gem.

The model has 1807 reactions, 1787 metabolites and 1522 genes. Metabolites by compartment: cytoplasm 1387, extracellular 400.

Subsystems (reactions, genes):
- Cell Envelope Biosynthesis: 230, 102
- Exchange: 205, 0
- Cofactor and Prosthetic Group Biosynthesis: 200, 198
- Glycerophospholipid Metabolism: 188, 17
- Transport, Membrane: 161, 281
- Nucleotide Salvage Pathway: 101, 60
- Alternate Carbon Metabolism: 85, 160
- Membrane Lipid Metabolism: 45, 54
- Inorganic Ion Transport and Metabolism: 44, 128
- Arginine and Proline Metabolism: 35, 72
- Valine, Leucine, and Isoleucine Metabolism: 31, 80
- Tyrosine, Tryptophan, and Phenylalanine Metabolism: 28, 34
- Metabolism of xenobiotics by cytochrome P450: 28, 10
- Purine and Pyrimidine Biosynthesis: 21, 26
- Glycolysis/Gluconeogenesis: 19, 34
- Threonine and Lysine Metabolism: 18, 60
- Methionine Metabolism: 17, 19
- tRNA Charging: 17, 23
- Oxidative Phosphorylation: 16, 83
- Pentose Phosphate Pathway: 14, 24
- Unassigned: 14, 49
- Histidine Metabolism: 13, 18
- Cysteine Metabolism: 11, 22
- Biosynthesis of unsaturated fatty acids: 11, 2
- Citric Acid Cycle: 10, 24
- Murein Biosynthesis: 10, 10
- Anaplerotic Reactions: 8, 9
- Folate Metabolism: 8, 38
- Glycine and Serine Metabolism: 8, 20
- Glycolysis / Gluconeogenesis: 8, 4
- Steroid hormone biosynthesis: 8, 2
- Alanine and Aspartate Metabolism: 7, 26
- Inositol Phosphate Metabolism: 7, 9
- Pyruvate Metabolism: 7, 19
- Tryptophan metabolism: 7, 19
- Fructose and mannose metabolism: 7, 4
- Glycerophospholipid metabolism: 7, 16
- Glutamate Metabolism: 6, 8
- Murein Recycling: 6, 4
- Propanoate Metabolism: 6, 33
- Cysteine and methionine metabolism: 6, 6
- Benzoate Metabolism: 5, 9
- Nitrogen Metabolism: 5, 13
- Teichoic Acid Biosynthesis: 5, 0
- Porphyrin and chlorophyll metabolism: 5, 9
- Amino sugar and nucleotide sugar metabolism: 5, 4
- Phenylalanine metabolism: 4, 4
- Arginine and proline metabolism: 4, 1
- Galactose metabolism: 4, 1
- alpha-Linolenic acid metabolism: 4, 11
- Ether lipid metabolism: 4, 16
- Butanoate Metabolism: 3, 9
- Lysine degradation: 3, 1
- Glycine, serine and threonine metabolism: 3, 3
- Starch and sucrose metabolism: 3, 1
- Glycerolipid metabolism: 3, 7
- Aminobenzoate degradation: 3, 12
- Purine metabolism: 3, 2
- Thiamine metabolism: 3, 13
- Pyrimidine metabolism: 3, 4
- Glutathione metabolism: 3, 18
- Glyoxylate Metabolism: 2, 7
- Nicotinate and nicotinamide metabolism: 2, 60
- Glycosaminoglycan degradation: 2, 3
- Zeatin biosynthesis: 2, 3
- Nitrotoluene degradation: 2, 2
- Sphingolipid metabolism: 2, 2
- Fatty acid biosynthesis: 2, 1
- Drug metabolism - other enzymes: 2, 1
- Nitrogen metabolism: 2, 1
- Styrene degradation: 2, 2
- Steroid degradation: 2, 2
- Vitamin B6 metabolism: 2, 1
- Penicillin and cephalosporin biosynthesis: 2, 5
- Streptomycin biosynthesis: 2, 2
- Tropane, piperidine and pyridine alkaloid biosynthesis: 1, 2
- Inositol phosphate metabolism: 1, 5
- Glycosphingolipid biosynthesis - globo series: 1, 3
- Arachidonic acid metabolism: 1, 10
- Fatty acid elongation: 1, 1
- Various types of N-glycan biosynthesis: 1, 3
- Carbon fixation in photosynthetic organisms: 1, 1
- Sulfur metabolism: 1, 2
- Other types of O-glycan biosynthesis: 1, 1
- Butanoate metabolism: 1, 1
- Pyruvate metabolism: 1, 1
- Glycosphingolipid biosynthesis - ganglio series: 1, 3
- Biosynthesis of 12-, 14- and 16-membered macrolides: 1, 4
- Ascorbate and aldarate metabolism: 1, 1
- Peptidoglycan biosynthesis: 1, 2
- Drug metabolism - cytochrome P450: 1, 9
- Propanoate metabolism: 1, 1
- Tyrosine metabolism: 1, 1
- Linoleic acid metabolism: 1, 10
- Methane metabolism: 1, 2
- Folate biosynthesis: 1, 1
- Caffeine metabolism: 1, 1
- Fluorobenzoate degradation: 1, 2
- One carbon pool by folate: 1, 1
- Ubiquinone and other terpenoid-quinone biosynthesis: 1, 1
- Pantothenate and CoA biosynthesis: 1, 1

Biomass reaction S. coelicolor biomass objective function - with 75.7 GAM estimate: 0.07991 L-Histidine + 0.000676 1,2-diante-isoheptadecanoyl-sn-glycerol 3-phosphate + 0.06539 L-Tyrosine + 0.12059 L-Methionine + 0.00481 Thiamine diphosphate + 0.087643 Trehalose + 0.083227 UDP-N-acetyl-D-glucosamine + 71.6244 H2O + 2.7e-05 phosphatidylinositol (ditetradecanoyl, n-C14:0) + 0.001282 bis-molybdopterin guanine dinucleotide + 0.00097 cardiolipin (ante-isotetraheptadecanoyl, ante-iso-C17:0) + 0.21339 L-Serine + 0.00274 Nicotinamide adenine dinucleotide phosphate - reduced + 0.000324 Zinc + 0.005849 [4Fe-4S] iron-sulfur cluster + 0.004126 Sulfate + 0.001616 phosphatidylethanolamine (diisoheptadecanoyl, iso-C17:0) + 0.004185 mycothiol (reduced) + 0.004581 5,6,7,8-Tetrahydrofolate + 0.008287 Pyridoxal 5'-phosphate + 0.002744 Nicotinamide adenine dinucleotide phosphate + 0.005397 Riboflavin + 9.8e-05 cardiolipin (tetratetradecanoyl, n-C14:0) + 0.26691 L-Threonine + 0.002387 Heme A + 0.000674 Cu2+ + 0.004952 Chloride + 0.042326 dCTP + 0.08069 L-Cysteine + 0.008253 magnesium + 0.00061 cardiolipin (isotetrapentadecanoyl, iso-C15:0) + 0.000425 1,2-diisopentadecanoyl-sn-glycerol 3-phosphate + 0.000863 1,2-diisohexadecanoyl-sn-glycerol 3-phosphate + 1.7e-05 phosphatidylinositol (dipentadecanoyl, n-C15:0) + 0.004433 phosphatidylethanolamine (diisohexadecanoyl, iso-C16:0) + 0.010787 lipoate (protein bound) + 0.003536 glycerol teichoic acid (n=25), unlinked, unsubstituted + 0.17554 UTP + 75.8105 ATP + 0.001238 cardiolipin (isotetrahexadecanoyl, iso-C16:0) + 0.000314 1,2-diisoheptadecanoyl-sn-glycerol 3-phosphate + 0.000227 Triacylglycerol (tripentadecanoyl, n-C15:0) + 0.000307 nickel + 0.00031 phosphatidylinositol (dihexadecanoyl, n-C16:0) + 0.004431 5-Methyltetrahydrofolate + 6.1e-05 cardiolipin (tetrapentadecanoyl, n-C15:0) + 0.0708 L-Lysine + 0.003062 Nicotinamide adenine dinucleotide - reduced + 5.9e-05 phosphatidylinositol (diisotetradecanoyl, iso-C14:0) + 0.22152 L-Valine + 0.18599 L-Aspartate + 0.004952 Calcium + 0.00235 molybdopterin guanine dinucleotide + 0.13226 CTP + 0.001116 cardiolipin (tetrahexadecanoyl, n-C16:0) + 0.03275 L-Tryptophan + 7e-06 Molybdate + 0.004614 Triacylglycerol (triisohexadecanoyl, iso-C16:0) + 0.001068 Triacylglycerol (trihexadec-9-enoyl, n-C16:1) + 0.0002 1,2-dihexadec-9-enoyl-sn-glycerol 3-phosphate + 0.022527 Putrescine + 0.008349 Biotin + 0.24831 L-Isoleucine + 0.000287 cardiolipin (tetrahexadec-9-enoyl, n-C16:1) + 0.003536 glycerol teichoic acid (n=25), unlinked, D-ala substituted + 0.002198 Undecaprenyl diphosphate + 0.002184 phosphatidylethanolamine (diisopentadecanoyl, iso-C15:0) + 0.1418 L-Glutamine + 0.00266 Coenzyme A + 0.009842 Spermine + 0.13981 L-Leucine + 0.000349 phosphatidylethanolamine (ditetradecanoyl, n-C14:0) + 0.002236 Siroheme + 0.019494 1,5-Diaminopentane + 0.10035 GTP + 0.002427 Heme O + 0.55317 Glycine + 0.000169 phosphatidylinositol (diisopentadecanoyl, iso-C15:0) + 0.003933 Triacylglycerol (triante-isopentadecanoyl, ante-iso-C15:0) + 0.001682 Triacylglycerol (triisoheptadecanoyl, iso-C17:0) + 6.8e-05 1,2-ditetradecanoyl-sn-glycerol 3-phosphate + 0.003066 Nicotinamide adenine dinucleotide + 2.4e-05 Co2+ + 0.006388 Fe2+ + 0.011698 [2Fe-2S] iron-sulfur cluster + 0.60978 L-Alanine + 0.003536 glycerol teichoic acid (n=25), unlinked, glucose substituted + 0.37332 L-Proline + 0.000451 cardiolipin (isotetraheptadecanoyl, iso-C17:0) + 0.000796 Triacylglycerol (triisotetradecanoyl, iso-C14:0) + 0.003778 phosphatidylethanolamine (diante-isopentadecanoyl, ante-iso-C15:0) + 0.002592 Flavin adenine dinucleotide oxidized + 0.000344 phosphatidylinositol (diisohexadecanoyl, iso-C16:0) + 0.00446 5,10-Methylenetetrahydrofolate + 0.166453 UDPgalactose + 0.000218 phosphatidylethanolamine (dipentadecanoyl, n-C15:0) + 0.004309 10-Formyltetrahydrofolate + 8e-05 phosphatidylinositol (dihexadec-9enoyl, n-C16:1) + 4.2e-05 1,2-dipentadecanoyl-sn-glycerol 3-phosphate + 0.000658 Mn2+ + 0.000125 phosphatidylinositol (diisoheptadecanoyl, iso-C17:0) + 0.016297 dGTP + 0.005085 S-Adenosyl-L-methionine + 0.000364 Triacylglycerol (tritetradecanoyl, n-C14:0) + 0.003472 phosphatidylethanolamine (diante-isoheptadecanoyl, ante-iso-C17:0) + 0.18569 potassium + 0.007428 Fe3+ + 0.003306 Protoheme + 0.002273 Triacylglycerol (triisopentadecanoyl, iso-C15:0) + 0.003997 phosphatidylethanolamine (dihexadecanoyl, n-C16:0) + 0.000778 1,2-dihexadecanoyl-sn-glycerol 3-phosphate + 0.000149 1,2-diisotetradecanoyl-sn-glycerol 3-phosphate + 0.013699 Spermidine + 0.13521 L-Phenylalanine + 0.000293 phosphatidylinositol (diante-isopentadecanoyl, ante-iso-C15:0) + 0.030136 two disacharide linked murein units, tetrapeptide corsslinked tetrapeptide (A2pm->D-ala) (middle of chain) + 0.00258 Menaquinol 9 + 0.000764 phosphatidylethanolamine (diisotetradecanoyl, iso-C14:0) + 0.154187 Glycogen + 0.000213 cardiolipin (isotetratetradecanoyl, iso-C14:0) + 0.25085 L-Glutamate + 0.001026 phosphatidylethanolamine (dihexadec-9enoyl, n-C16:1) + 0.02984 two linked disacharide tetrapeptide murein units (uncrosslinked, middle of chain) + 0.016297 dATP + 0.000269 phosphatidylinositol (diante-isoheptadecanoyl, ante-iso-C17:0) + 0.00416 Triacylglycerol (trihexadecanoyl, n-C16:0) + 0.10195 L-Arginine + 0.001055 cardiolipin (ante-isotetrapentadecanoyl, ante-iso-C15:0) + 0.012379 Ammonium + 0.18343 L-Asparagine + 0.001286 Adenosylcobalamin + 0.042326 dTTP + 0.000735 1,2-diante-isopentadecanoyl-sn-glycerol 3-phosphate + 0.003614 Triacylglycerol (triante-isoheptadecanoyl, ante-iso-C17:0) => 76.5855 H+ + 75.7 ADP + 0.635847 Diphosphate + 0.24968 UDP + 75.7 Phosphate